One subsystem of AGORA2 Cutibacterium acnes HL059PA1, a genome-scale metabolic model of Cutibacterium acnes HL059PA1, version 2.01: 6 reactions and 9 genes.

reaction | equation | compartment | EC | gene rule | PMID
S-Alkyl-L-cysteine S-oxide alkyl-sulfenate-lyase | S-Alkyl-L-cysteine S-oxide ⇌ 2-aminoacrylic acid + Alkyl sulfenate | cytosol | - | WP_002520374.1 | -
thiol-containing-reductant:hydroperoxide oxidoreductase | 2 Aryl thiol + Hydroperoxide ⇌ H2O + alcohol + Oxidized thiol-containing reductant (R-S-S-R) | cytosol | - | WP_002524846.1 or WP_002515818.1 or WP_002514430.1 | -
2-mercaptoethanesulfonate,acetoacetate:NADP+ oxidoreductase | Acetoacetate + Coenzyme M + NADP+ ⇌ CO2 + NADPH + 2-(2-Oxopropylthio)ethanesulfonate | cytosol | - | WP_002515813.1 | -
S-Methyl-3-phospho-1-thio-D-glycerate phosphohydrolase | H2O + S-Methyl-3-phospho-1-thio-D-glycerate ⇌ H+ + S-Methyl-1-thio-D-glycerate + phosphate | cytosol | - | HMPREF9589_RS04440 | -
Thioredoxin reductase (EC 1.8.1.9) | H+ + NADPH + Oxidized thioredoxin ⇌ NADP+ + Reduced thioredoxin | cytosol | 1.8.1.9 | HMPREF9589_RS04500 | -
Thiosulfate thiol sulfurtransferase | 2 Reduced glutathione + thiosulfate(2-) ⇌ Oxidized glutathione + Hydrogen sulfide + Sulfite | cytosol | - | HMPREF9589_RS06565 or WP_002524793.1 | -

Genes: WP_002520374.1, WP_002524846.1, WP_002515818.1, WP_002514430.1, WP_002515813.1, HMPREF9589_RS04440, HMPREF9589_RS04500, HMPREF9589_RS06565, WP_002524793.1

Subsystem: Sulfur metabolism